Valine, leucine, and isoleucine metabolism in Klebsiella pneumoniae UHKPC09
Subsystem of AGORA2 Klebsiella pneumoniae UHKPC09, a genome-scale metabolic model of Klebsiella pneumoniae UHKPC09, version 2.01. It holds 37 reactions and 53 genes.
Reactions are grouped by the subsystem they have in other AGORA2 strains.

reaction | equation | compartment | EC | gene rule | PMID
acyl-CoA dehydrogenase (Isobutiryl-CoA) | 2 isobutyryl-CoA(4-) + O2 → 2 2-Methylprop-2-enoyl-CoA + 2 Water | cytoplasm | 1.3.8.1 | HK31_RS08920 or HK31_RS06690 | -
L-2-aminohexanedioate:L-cysteine:L-valine ligase (AMP-forming, valine-inverting) | L-2-aminoadipate(1-) + 3 ATP + L-cysteine + Water + L-valine ⇌ 3 AMP + delta(L-2-Aminoadipyl)-L-cysteinyl-D-valine + 3 proton + 3 Diphosphate | cytoplasm | - | WP_002916600.1 | -
(2S)-alpha-Leucine 2,3-aminomutase | L-leucine ⇌ (3R)-beta-Leucine | cytoplasm | - | HK31_RS04235 or WP_002893882.1 | -
dihydroxy-acid dehydratase (2,3-dihydroxy-3-methylbutanoate) | (R)-2,3-Dihydroxy-3-methylbutanoate → 3-methyl-2-oxobutanoate + Water | cytoplasm | 4.2.1.9 | 1284810.3.4406.peg | -
3-methyl-2-oxobutanoate synthase | 3-Carboxy-3-hydroxy-4-methylpentanoate + Coenzyme A + proton ⇌ 3-methyl-2-oxobutanoate + Acetyl-CoA + Water | cytoplasm | 2.3.3.13, 4.1.3.12 | 1284810.3.1381.peg or 1284810.3.845.peg | -
Valine Transaminase | 2-Oxoglutarate + L-valine ⇌ 3-methyl-2-oxobutanoate + L-glutamate | cytoplasm | 2.6.1.42, 2.6.1.6 | 1284810.3.4407_18.peg | -
Valine-pyruvate aminotransferase, reversible | Pyruvate + L-valine ⇌ 3-methyl-2-oxobutanoate + L-alanine | cytoplasm | 2.6.1.66 | 1284810.3.4536.peg | -
Isoleucine Transaminase | 2-Oxoglutarate + L-isoleucine ⇌ 3-methyl-2-oxopentanoate + L-glutamate | cytoplasm | 2.6.1.42 | 1284810.3.4407_18.peg | -
2-oxoisovalerate dehydrogenase (acylating; 3-methyl-2-oxopentanoate) | 3-methyl-2-oxopentanoate + Coenzyme A + Nicotinamide adenine dinucleotide → 2-methylbutanoyl-CoA(4-) + Carbon dioxide + Nicotinamide adenine dinucleotide - reduced | cytoplasm | 1.2.1.25 | - | -
(S)-2-methylbutanoyl-CoA:oxygen 2,3-oxidoreductase | 2 2-methylbutanoyl-CoA(4-) + O2 → 2 2-methylcrotonoyl-CoA(4-) + 2 Water | cytoplasm | 1.3.8.1 | HK31_RS08920 or HK31_RS06690 | -
Leucine Transaminase | 2-Oxoglutarate + L-leucine ⇌ 4-methyl-2-oxopentanoate + L-glutamate | cytoplasm | 2.6.1.42, 2.6.1.6, 2.6.1.67 | 1284810.3.4407_18.peg | -
2-oxoisovalerate dehydrogenase (acylating; 4-methyl-2-oxopentaoate) | 4-methyl-2-oxopentanoate + Coenzyme A + Nicotinamide adenine dinucleotide ⇌ Carbon dioxide + Isovaleryl-CoA + Nicotinamide adenine dinucleotide - reduced | cytoplasm | 1.2.1.25 | - | -
3-Methylbutanoyl-CoA:(acceptor) 2,3-oxidoreductase | Flavin adenine dinucleotide oxidized + Isovaleryl-CoA ⇌ 3-methylbut-2-enoyl-CoA(4-) + Flavin adenine dinucleotide reduced | cytoplasm | 1.3.8.4 | WP_004152018.1 or HK31_RS25390 or HK31_RS25380 or WP_004151338.1 | -
3 hydroxyisobutyrate dehydrogenase | 3-hydroxy-2-methylpropanoate + Nicotinamide adenine dinucleotide → 2-methyl-3-oxopropanoate + proton + Nicotinamide adenine dinucleotide - reduced | cytoplasm | 1.1.1.31 | WP_002903955.1 or HK31_RS12640 or WP_071526697.1 or HK31_RS04540 or HK31_RS15255 or WP_002903955.1 | -
methylmalonate-semialdehyde dehydrogenase | 2-methyl-3-oxopropanoate + Coenzyme A + Nicotinamide adenine dinucleotide → Carbon dioxide + Nicotinamide adenine dinucleotide - reduced + Propanoyl-CoA | cytoplasm | 1.2.1.27 | HK31_RS15595 | -
(2R,3S)-3-methylmalate:NAD+ oxidoreductase | D-erythro-3-Methylmalate + Nicotinamide adenine dinucleotide → 2-Oxobutanoate + Carbon dioxide + Nicotinamide adenine dinucleotide - reduced | cytoplasm | - | 1284810.3.846.peg | -
(S)-2-Aceto-2-hydroxybutanoate pyruvate-lyase (carboxylating) | 2-Oxobutanoate + Hydroxy ethyl Thiamin diphosphate ⇌ (S)-2-Aceto-2-hydroxybutanoate + Thiamine diphosphate | cytoplasm | 2.2.1.6 | 1284810.3.4408_7.peg or 1284810.3.4409_6.peg or 1284810.3.475_6.peg or 1284810.3.476_7.peg or 1284810.3.842_7.peg or 1284810.3.843_6.peg | -
(S)-2-Aceto-2-hydroxybutanoate isomerase | (S)-2-Aceto-2-hydroxybutanoate ⇌ (R)-3-Hydroxy-3-methyl-2-oxopentanoate | cytoplasm | 1.1.1.86, 5.4.99.3 | HK31_RS04755 or WP_002883178.1 or HK31_RS04755 or WP_002883178.1 | -
(R)-2,3-Dihydroxy-3-methylpentanoate:NADP+ oxidoreductase | (R)-2,3-Dihydroxy-3-methylpentanoate + Nicotinamide adenine dinucleotide phosphate ⇌ (R)-3-Hydroxy-3-methyl-2-oxopentanoate + proton + Nicotinamide adenine dinucleotide phosphate - reduced | cytoplasm | 1.1.1.86 | HK31_RS04755 or WP_002883178.1 or HK31_RS04755 or WP_002883178.1 | -
ketol-acid reductoisomerase (2-Acetolactate) | (S)-2-Aceto-2-hydroxybutanoate + proton + Nicotinamide adenine dinucleotide phosphate - reduced ⇌ (R)-2,3-Dihydroxy-3-methylpentanoate + Nicotinamide adenine dinucleotide phosphate | cytoplasm | 1.1.1.86 | 1284810.3.4403.peg | -
Dihydroxy-acid dehydratase (2,3-dihydroxy-3-methylpentanoate) | (R)-2,3-Dihydroxy-3-methylpentanoate → 3-methyl-2-oxopentanoate + Water | cytoplasm | 4.2.1.9 | 1284810.3.4406.peg | -
pyruvatethiamin diphosphate acetaldehydetransferase | proton + Pyruvate + Thiamine diphosphate → Carbon dioxide + Hydroxy ethyl Thiamin diphosphate | cytoplasm | 2.2.1.6 | HK31_RS04635 or ((HK31_RS22520 or HK31_RS24305 or HK31_RS04730 or WP_002888536.1) and (HK31_RS22515 or HK31_RS24310 or HK31_RS04725)) or HK31_RS15280 or HK31_RS22695 or WP_004151180.1 or WP_002915043.1 or HK31_RS04635 | -
2-Acetolactate pyruvate-lyase (carboxylating) | (S)-2-Acetolactate + Thiamine diphosphate ⇌ Hydroxy ethyl Thiamin diphosphate + Pyruvate | cytoplasm | 2.2.1.6 | 1284810.3.4408_7.peg or 1284810.3.4409_6.peg or 1284810.3.475_6.peg or 1284810.3.476_7.peg or 1284810.3.842_7.peg or 1284810.3.843_6.peg | -
acetolactate synthase | proton + 2 Pyruvate → (S)-2-Acetolactate + Carbon dioxide | cytoplasm | 2.2.1.6 | WP_002915043.1 or WP_004151180.1 | -
(S)-2-Acetolactate isomerase | (S)-2-Acetolactate ⇌ 2-Oxo-3-hydroxyisovalerate | cytoplasm | 5.4.99.3, 1.1.1.86 | 1284810.3.4403.peg | -
ketol-acid reductoisomerase (2,3-dihydroxy-3-methylbutanoate) | (R)-2,3-Dihydroxy-3-methylbutanoate + Nicotinamide adenine dinucleotide phosphate ⇌ 2-Oxo-3-hydroxyisovalerate + proton + Nicotinamide adenine dinucleotide phosphate - reduced | cytoplasm | 1.1.1.86 | 1284810.3.4403.peg | -
ketol-acid reductoisomerase (2,3-dihydroxy-3-methylbutanoate) | (R)-2,3-Dihydroxy-3-methylbutanoate + Nicotinamide adenine dinucleotide phosphate ⇌ (S)-2-Acetolactate + proton + Nicotinamide adenine dinucleotide phosphate - reduced | cytoplasm | 1.1.1.86 | 1284810.3.4403.peg | -
Lipoamide synthase | S-Acetyldihydrolipoamide + Thiamine diphosphate → Hydroxy ethyl Thiamin diphosphate + lipoamide | cytoplasm | 1.2.4.1 | HK31_RS22695 | -
3-isopropylmalate dehydrogenase (EC 1.1.1.85) | 3-Carboxy-2-hydroxy-4-methylpentanoate + Nicotinamide adenine dinucleotide ⇌ 3-Carboxy-4-methyl-2-oxopentanoate + proton + Nicotinamide adenine dinucleotide - reduced | cytoplasm | 1.1.1.85 | 1284810.3.846.peg | -
2-Oxo-4-methyl-3-carboxypentanoate decarboxylation | 3-Carboxy-4-methyl-2-oxopentanoate + proton → 4-methyl-2-oxopentanoate + Carbon dioxide | cytoplasm | 1.1.1.85 | - | -
3-isopropylmalate dehydratase | 3-Carboxy-2-hydroxy-4-methylpentanoate ⇌ 2-Isopropylmaleate + Water | cytoplasm | 4.2.1.33 | 1284810.3.847_15.peg or 1284810.3.848_16.peg | -
2-isopropylmalate hydratase | 2-Isopropylmaleate + Water ⇌ 3-Carboxy-3-hydroxy-4-methylpentanoate | cytoplasm | 4.2.1.33 | 1284810.3.847_15.peg or 1284810.3.848_16.peg | -
2-Methylacetyl-CoA thiolase | 2-methylacetoacetyl-CoA(4-) + Coenzyme A → Acetyl-CoA + Propanoyl-CoA | cytoplasm | 2.3.1.16 | WP_004151639.1 or HK31_RS12635 or HK31_RS02350 or HK31_RS15250 or HK31_RS08265 or HK31_RS04545 | -
(2R,3S)-2-methylmalyl-CoA hydro-lyase (2-methylfumaryl-CoA-forming) | L-erythro-3-Methylmalyl-CoA ⇌ Water + proton + Mesaconyl-CoA | cytoplasm | - | HK31_RS12640 or HK31_RS04540 | -
methylmalonate-semialdehyde dehydrogenase (propanol) | Coenzyme A + Nicotinamide adenine dinucleotide + Propanal → proton + Nicotinamide adenine dinucleotide - reduced + Propanoyl-CoA | cytoplasm | 1.2.1.27 | HK31_RS02625 | -
methylmalonate-semialdehyde dehydrogenase (malonic semialdehyde) | Coenzyme A + 3-oxopropanoate + Nicotinamide adenine dinucleotide → Acetyl-CoA + Carbon dioxide + Nicotinamide adenine dinucleotide - reduced | cytoplasm | 1.2.1.27 | HK31_RS15595 | -
3-oxoacid CoA-transferase (Succinyl-CoA: acetoacetate) | Acetoacetate + Succinyl-CoA → Acetoacetyl-CoA + Succinate | cytoplasm | 2.8.3.5 | HK31_RS15245 or HK31_RS15240 | -